16bestgem Ectocarpus sp6 SP: sucrose degradation III (sucrose invertase)
Organism: Ectocarpus
3 reactions and 14 genes.

reaction | equation | compartment | EC | gene rule | PMID
ATP:D-fructose 6-phosphotransferase | β-D-fructofuranose + ATP → H+ + β-D-fructofuranose 6-phosphate + ADP | cytosol | - | (Ecto_sp6_S_contig12_1965_1) or (Ecto_sp6_S_contig24_7495_1) or (Ecto_sp6_S_contig71_16266_1) or (Ecto_sp6_S_contig4_11352_1) | -
beta-D-Glucose 6-phosphate ketol-isomerase | α-D-glucose 6-phosphate ⇌ β-D-fructofuranose 6-phosphate | cytosol | - | (Ecto_sp6_S_contig276_8315_1 and Ecto_sp6_S_contig8_16970_1) or (Ecto_sp6_S_contig145_3831_1 and Ecto_sp6_S_contig291_8710_1) or (Ecto_sp6_S_contig171_5008_1) or (Ecto_sp6_S_contig8_17175_1) or (Ecto_sp6_S_contig171_5008_1 and Ecto_sp6_S_contig291_8710_1 and Ecto_sp6_S_contig145_3831_1) or (Ecto_sp6_S_contig145_3831_1) or (Ecto_sp6_S_contig291_8710_1) or (Ecto_sp6_S_contig291_8709_1) | -
hexokinase | D-glucopyranose + ATP → D-glucopyranose 6-phosphate + ADP + H+ | cytosol | - | (Ecto_sp6_S_contig11_1385_1) or (Ecto_sp6_S_contig24_7495_1) or (Ecto_sp6_S_contig35_10386_1) or (Ecto_sp6_S_contig71_16266_1) or (Ecto_sp6_S_contig19_5569_1) | -

Genes: Ecto_sp6_S_contig12_1965_1, Ecto_sp6_S_contig24_7495_1, Ecto_sp6_S_contig71_16266_1, Ecto_sp6_S_contig4_11352_1, Ecto_sp6_S_contig11_1385_1, Ecto_sp6_S_contig35_10386_1, Ecto_sp6_S_contig19_5569_1, Ecto_sp6_S_contig276_8315_1, Ecto_sp6_S_contig8_16970_1, Ecto_sp6_S_contig145_3831_1, Ecto_sp6_S_contig291_8710_1, Ecto_sp6_S_contig171_5008_1, Ecto_sp6_S_contig8_17175_1, Ecto_sp6_S_contig291_8709_1